AGORA2 Escherichia coli TW10509: Reactions with no subsystem
Organism: Escherichia coli TW10509
36 reactions and 11 genes.

1. ATP synthase (four protons for one ATP), periplasmatic (ATPS4pp)
   ADP [cytosol] + 4 H+ [periplasm] + phosphate [cytosol] → ATP [cytosol] + H2O [cytosol] + 3 H+ [cytosol]

2. cytochrome oxidase bd (ubiquinol-8: 2 protons), periplasmatic (CYTBDpp)
   2 H+ [cytosol] + 0.5 O2 [cytosol] + Ubiquinol-8 [cytosol] → H2O [cytosol] + 2 H+ [periplasm] + Ubiquinone-8 [cytosol]

3. formate dehydrogenase (quinone-8: 2 protons), periplasmatic (FDH2pp)
   Formate [cytosol] + 3 H+ [cytosol] + Ubiquinone-8 [cytosol] → CO2 [cytosol] + 2 H+ [periplasm] + Ubiquinol-8 [cytosol]

4. FMNH2-dependent monooxygenase (FDMO), EC 1.14.14.5
   Reduced FMN + Isethionic acid + O2 → FMN + glycolaldehyde + H2O + H+ + Sulfite  (cytosol)
   Genes: ERFG_RS12445

5. FMNH2-dependent monooxygenase (methanesulfonate) (FDMO2), EC 1.14.14.34, 1.14.14.5, 1.14.14.
   Reduced FMN + methanesulfonate + O2 → formaldehyde + FMN + H2O + H+ + Sulfite  (cytosol)
   Genes: ERFG_RS12445

6. FMNH2-dependent monooxygenase (ethanesulfonate) (FDMO3)
   ethanesulfonate + Reduced FMN + O2 → Acetaldehyde + FMN + H2O + H+ + Sulfite  (cytosol)
   Genes: ERFG_RS12445

7. FMNH2-dependent monooxygenase (butanesulfonate) (FDMO4), EC 1.14.14.5
   butanesulfonate + Reduced FMN + O2 → Butanal + FMN + H2O + H+ + Sulfite  (cytosol)
   Genes: ERFG_RS12445

8. FMN-dependent monooxygenase (hexanesulfonate) (FDMO5)
   Reduced FMN + hexanesulfonate + O2 → FMN + H2O + H+ + hexanal + Sulfite  (cytosol)
   Genes: ERFG_RS12445

9. FMNH2-dependent monooxygenase (sulfoacetate) (FDMO6)
   Reduced FMN + O2 + sulfoacetate → FMN + glyoxylate + H2O + H+ + Sulfite  (cytosol)
   Genes: ERFG_RS12445

10. frdo (FRDO), EC 1.18.1.2
   Reduced ferredoxin + NADP+ → Oxidized ferredoxin + H+ + NADPH  (cytosol)
   Genes: ERFG_RS00975

11. hydrogen:ferredoxin oxidoreductase (HYD4), EC 1.12.7.2
   Reduced ferredoxin → Oxidized ferredoxin + Hydrogen  (cytosol)

12. hydrogenase (ubiquinone-8: 2 protons), periplasmatic (HYD1pp)
   Hydrogen [cytosol] + 2 H+ [cytosol] + Ubiquinone-8 [cytosol] → 2 H+ [periplasm] + Ubiquinol-8 [cytosol]

13. Hydrogenase (menaquinone8: 2 protons), periplasmatic (HYD2pp)
   Hydrogen [cytosol] + 2 H+ [cytosol] + Menaquinone 8 [cytosol] → 2 H+ [periplasm] + Menaquinol 8 [cytosol]

14. Cytochrome oxidase, proton pump (Menaquinol), periplasmatic (CYOmqpp)
   4 H+ [cytosol] + Menaquinol 8 [cytosol] + 0.5 O2 [cytosol] → H2O [cytosol] + 4 H+ [periplasm] + Menaquinone 8 [cytosol]

15. NADH dehydrogenase (menaquinone-8 & 0 protons) (NADH10), EC 1.6.5.3
   H+ + Menaquinone 8 + NADH → Menaquinol 8 + NAD+  (cytosol)
   Genes: ERFG_RS13225

16. cytochrome oxidase bd (menaquinol-8: 2 protons), periplasmatic (CYTBD2pp)
   2 H+ [cytosol] + Menaquinol 8 [cytosol] + 0.5 O2 [cytosol] → H2O [cytosol] + 2 H+ [periplasm] + Menaquinone 8 [cytosol]

17. bio1
   0.0079397 10-Formyltetrahydrofolate + 0.0079397 2-Demethylmenaquinone 8 + 0.0079397 5-Methyltetrahydrofolate + 0.0079397 acyl carrier protein + 0.0018061 Peptidoglycan polymer (n subunits) + 0.0079397 Adenosylcobalamin + 0.26756 L-alanine + 0.0079397 S-Adenosyl-L-methionine + 0.1934 L-arginine + 0.14833 L-asparagine + 0.14833 L-aspartate + 41.2914 ATP + 0.0079397 calcium(2+) + 0.0079397 Chloride + 0.0085871 cardiolipin (tetraoctadecanoyl, n-C18:0) + 0.0085871 cardiolipin (14-methyl-hexadecanoyl, anteiso-C17) + 0.0085871 cardiolipin (15-methyl-hexadecanoyl, iso-C17) + 0.0079397 CoA + 0.0079397 Co2+ + 0.025039 core oligosaccharide lipid A + 0.026124 CTP + 0.0079397 Cu2+ + 0.056954 L-cysteine + 0.013248 dATP + 0.013625 dCTP + 0.013625 dGTP + DNA replication + 0.013248 dTTP + 0.0079397 FAD + 0.0079397 Fe2+ + 0.0079397 Fe3+ + 0.261 L-glutamine + 0.261 L-glutamate + 0.40933 Glycine + 0.0079397 Reduced glutathione + 0.042403 GTP + 41.257 H+ + 0.081948 L-histidine + 0.27043 L-isoleucine + 0.0079397 potassium + 0.02504 KDO(2)-lipid IV(A) with laurate + 0.34746 L-leucine + 0.3237 L-lysine + 0.1135 L-methionine + 0.0079397 magnesium + 0.0079397 Mn2+ + 0.0079397 Menaquinone 8 + 0.0079397 NAD+ + 0.0079397 NADP+ + 0.0085871 phosphatidylethanolamine (dioctadecanoyl, n-C18:0) + 0.0085871 Phosphatidylethanolamine (14-methyl-hexadecanoyl, anteiso-C17) + 0.0085871 Phosphatidylethanolamine (15-methyl-hexadecanoyl, iso-C17) + 0.0085871 Phosphatidylglycerol (dioctadecanoyl, n-C18:0) + 0.0085871 Phosphatidylglycerol (14-methyl-hexadecanoyl, anteiso-C17) + 0.0085871 Phosphatidylglycerol (15-methyl-hexadecanoyl, iso-C17) + 0.17619 L-phenylalanine + 0.0079397 Protoheme + 0.16103 L-proline + Protein biosynthesis + 0.0079397 Putrescine + 0.0079397 Pyridoxal 5-phosphate + 0.0079397 Ubiquinone-8 + 0.0079397 Riboflavin + RNA transcription + 0.21675 L-serine + 0.0079397 Siroheme + 0.0079397 sulfate + 0.0079397 Spermidine + 0.0079397 5,6,7,8-Tetrahydrofolate + 0.0079397 Thiamine diphosphate + 0.18684 L-threonine + 0.054496 L-tryptophan + 0.11104 L-tyrosine + 0.0018061 Undecaprenyl diphosphate + 0.028225 UTP + 0.30772 L-valine + 0.0079397 Zinc → 0.0072242 Peptidoglycan polymer (n-1 subunits) + 41.257 ADP + 0.0079397 apoprotein + Produced biomass + 0.0079397 Cobinamide + 0.0079397 5,6-Dimethylbenzimidazole + 45.354 H2O + 41.2491 phosphate + 0.18489 Diphosphate  (cytosol)

18. Dimethyl sulfoxide reductase (Menaquinol 8) (DMSOR1), EC 1.8.5.3
   Dimethyl sulfoxide + Menaquinol 8 → Dimethyl sulfide + H2O + Menaquinone 8  (cytosol)
   Genes: ERFG_RS12255 and ERFG_RS12245 and ERFG_RS12250

19. Dimethyl sulfoxide reductase (Menaquinol), periplasmatic (DMSORmqpp)
   Dimethyl sulfoxide [periplasm] + Menaquinol 8 [cytosol] → Dimethyl sulfide [periplasm] + H2O [periplasm] + Menaquinone 8 [cytosol]

20. Ammonia-forming cytochrome c nitrite reductase, periplasmic (Menaquinol), periplasmatic (NO2rPmqpp)
   2 H+ [periplasm] + 3 Menaquinol 8 [cytosol] + Nitrite [periplasm] → 2 H2O [periplasm] + 3 Menaquinone 8 [cytosol] + Ammonium [periplasm]

21. Nitrate reductase (Menaquinol-8), periplasmatic (NO3R2pp)
   2 H+ [cytosol] + Menaquinol 8 [cytosol] + Nitrate [cytosol] → H2O [cytosol] + 2 H+ [periplasm] + Menaquinone 8 [cytosol] + Nitrite [cytosol]

22. Cytochrome c nitrite reductase (NTRIR5), EC 1.7.2.2
   6 Ferricytochrome c + 2 H2O + Ammonium ⇌ 6 Ferrocytochrome C + 8 H+ + Nitrite  (cytosol)
   Genes: ERFG_RS05935

23. Respiratory nitrate reductase, periplasmic (Menaquinol), periplasmatic (NO3rPmqpp)
   Menaquinol 8 [cytosol] + Nitrate [periplasm] → H2O [periplasm] + Menaquinone 8 [cytosol] + Nitrite [periplasm]

24. Ammonia-forming cytochrome c nitrite reductase, periplasmic (Ubiquinol), periplasmatic (NO2rPuqpp)
   2 H+ [periplasm] + Nitrite [periplasm] + 3 Ubiquinol-8 [cytosol] → 2 H2O [periplasm] + Ammonium [periplasm] + 3 Ubiquinone-8 [cytosol]

25. Trimethylamine N-oxide reductase (menaquinol 8) (TMAOR1), EC 1.6.6.9
   H+ + Menaquinol 8 + Trimethylamine N-oxide → H2O + Menaquinone 8 + trimethylamine  (cytosol)
   Genes: ERFG_RS12245 and ERFG_RS12255 and ERFG_RS12250

26. Trimethylamine N-oxide reductase menaquinol 8 (extracellular) irreversible, periplasmatic (TMAOR1epp)
   H+ [periplasm] + Menaquinol 8 [cytosol] + Trimethylamine N-oxide [periplasm] → H2O [periplasm] + Menaquinone 8 [cytosol] + trimethylamine [periplasm]

27. Trimethylamine N-oxide reductase demethylmenaquinol 8 (extracellular), periplasmatic (TMAOR2epp)
   2-Demethylmenaquinol 8 [cytosol] + H+ [periplasm] + Trimethylamine N-oxide [periplasm] ⇌ 2-Demethylmenaquinone 8 [cytosol] + H2O [periplasm] + trimethylamine [periplasm]

28. Hydrogenase (Demethylmenaquinone-8: 2 protons) (HYD3), EC 1.12.99.6
   2-Demethylmenaquinone 8 + Hydrogen → 2-Demethylmenaquinol 8  (cytosol)
   Genes: (ERFG_RS12585 or ERFG_RS23135) and (ERFG_RS12590 or ERFG_RS23120)

29. Dimethyl sulfoxide reductase (Demethylmenaquinol 8) (DMSOR2), EC 1.8.5.3
   2-Demethylmenaquinol 8 + Dimethyl sulfoxide → 2-Demethylmenaquinone 8 + Dimethyl sulfide + H2O  (cytosol)
   Genes: ERFG_RS12255 and ERFG_RS12245 and ERFG_RS12250

30. NADH dehydrogenase (demethylmenaquinone-8 & 0 protons) (NADH9), EC 1.6.5.3
   2-Demethylmenaquinone 8 + H+ + NADH → 2-Demethylmenaquinol 8 + NAD+  (cytosol)
   Genes: ERFG_RS13225

31. Dimethyl sulfoxide reductase (2-demethylmenaquinone), periplasmatic (DMSORdmqpp)
   2-Demethylmenaquinol 8 [cytosol] + Dimethyl sulfoxide [periplasm] → 2-Demethylmenaquinone 8 [cytosol] + Dimethyl sulfide [periplasm] + H2O [periplasm]

32. Trimethylamine N-oxide reductase (demethylmenaquinol 8) (TMAOR2), EC 1.6.6.9
   2-Demethylmenaquinol 8 + H+ + Trimethylamine N-oxide → 2-Demethylmenaquinone 8 + H2O + trimethylamine  (cytosol)
   Genes: ERFG_RS12245 and ERFG_RS12255 and ERFG_RS12250

33. NADH dehydrogenase (ubiquinone-8 ) (NADH5), EC 1.6.5.3
   H+ + NADH + Ubiquinone-8 → NAD+ + Ubiquinol-8  (cytosol)
   Genes: ERFG_RS13225

34. NADH dehydrogenase (ubiquinone-8 & 3.5 protons), periplasmatic (NADH6pp)
   4.5 H+ [cytosol] + NADH [cytosol] + Ubiquinone-8 [cytosol] → 3.5 H+ [periplasm] + NAD+ [cytosol] + Ubiquinol-8 [cytosol]

35. Nitrate reductase (Ubiquinol-8), periplasmatic (NO3R1pp)
   2 H+ [cytosol] + Nitrate [cytosol] + Ubiquinol-8 [cytosol] → H2O [cytosol] + 2 H+ [periplasm] + Nitrite [cytosol] + Ubiquinone-8 [cytosol]

36. Respiratory nitrate reductase, periplasmic (Ubiquinol), periplasmatic (NO3rPuqpp)
   Nitrate [periplasm] + Ubiquinol-8 [cytosol] → H2O [periplasm] + Nitrite [periplasm] + Ubiquinone-8 [cytosol]